A KEGG organism pathway
Organism: Ignicoccus pacificus (Prokaryotes > Archaea > Thermoproteota > Ignicoccus)
The steps and any description are KEGG's general ones. This genome's genes are matched to them by orthology.

## Reactions
Acetoacetyl-[acp] => (3R)-3-Hydroxybutanoyl-[acyl-carrier protein]. (3R)-3-Hydroxybutanoyl-[acyl-carrier protein] + NADP+ <=> Acetoacetyl-[acp] + NADPH + H+ (R04533, EC 1.1.1.100). Catalysed by 3-oxoacyl-[acyl-carrier protein] reductase: IPA_00355.
3-Oxohexanoyl-[acp] => (3R)-3-Hydroxyhexanoyl-[acyl-carrier protein]. (3R)-3-Hydroxyhexanoyl-[acyl-carrier protein] + NADP+ <=> 3-Oxohexanoyl-[acp] + NADPH + H+ (R04953, EC 1.1.1.100). Catalysed by 3-oxoacyl-[acyl-carrier protein] reductase: IPA_00355.
3-Oxooctanoyl-[acp] => (3R)-3-Hydroxyoctanoyl-[acyl-carrier protein]. (3R)-3-Hydroxyoctanoyl-[acyl-carrier protein] + NADP+ <=> 3-Oxooctanoyl-[acp] + NADPH + H+ (R04536, EC 1.1.1.100). Catalysed by 3-oxoacyl-[acyl-carrier protein] reductase: IPA_00355.
3-Oxodecanoyl-[acp] => (3R)-3-Hydroxydecanoyl-[acyl-carrier protein]. (3R)-3-Hydroxydecanoyl-[acyl-carrier protein] + NADP+ <=> 3-Oxodecanoyl-[acp] + NADPH (R04534, EC 1.1.1.100). Catalysed by 3-oxoacyl-[acyl-carrier protein] reductase: IPA_00355.
3-Oxododecanoyl-[acp] => (3R)-3-Hydroxydodecanoyl-[acyl-carrier protein]. (3R)-3-Hydroxydodecanoyl-[acyl-carrier protein] + NADP+ <=> 3-Oxododecanoyl-[acp] + NADPH + H+ (R04964, EC 1.1.1.100). Catalysed by 3-oxoacyl-[acyl-carrier protein] reductase: IPA_00355.
3-Oxotetradecanoyl-[acp] => (3R)-3-Hydroxytetradecanoyl-[acyl-carrier protein]. (3R)-3-Hydroxytetradecanoyl-[acyl-carrier protein] + NADP+ <=> 3-Oxotetradecanoyl-[acp] + NADPH + H+ (R04566, EC 1.1.1.100). Catalysed by 3-oxoacyl-[acyl-carrier protein] reductase: IPA_00355.
3-Oxohexadecanoyl-[acp] => (3R)-3-Hydroxypalmitoyl-[acyl-carrier protein]. (3R)-3-Hydroxypalmitoyl-[acyl-carrier protein] + NADP+ <=> 3-Oxohexadecanoyl-[acp] + NADPH + H+ (R04543, EC 1.1.1.100). Catalysed by 3-oxoacyl-[acyl-carrier protein] reductase: IPA_00355.
3-Oxohexanoyl-CoA <=> Butanoyl-CoA + Acetyl-CoA. Acetyl-CoA + Butanoyl-CoA <=> CoA + 3-Oxohexanoyl-CoA (R01177, EC 2.3.1.9). Catalysed by acetyl-CoA C-acetyltransferase: IPA_07235.
Acetoacetyl-CoA <=> Acetyl-CoA. 2 Acetyl-CoA <=> CoA + Acetoacetyl-CoA (R00238, EC 2.3.1.9). Catalysed by acetyl-CoA C-acetyltransferase: IPA_07235.
Hexadecanoic acid => Palmitoyl-CoA. ATP + Hexadecanoic acid + CoA <=> AMP + Palmitoyl-CoA + Diphosphate (R01280, EC 6.2.1.3). Catalysed by long-chain-fatty-acid---CoA ligase: IPA_01710.
3-Oxostearoyl-[acp] => (3R)-3-Hydroxyoctadecanoyl-[acyl-carrier protein]. 3-Oxostearoyl-[acp] + NADPH + H+ <=> (3R)-3-Hydroxyoctadecanoyl-[acyl-carrier protein] + NADP+ (R07763, EC 1.1.1.100). Catalysed by 3-oxoacyl-[acyl-carrier protein] reductase: IPA_00355.

Name of this pathway: Fatty acid metabolism - Ignicoccus pacificus
KEGG pathway ipc01212
Class: Pathway map

## Modules complete in this genome
beta-Oxidation, acyl-CoA synthesis (M00086)
